Path2Models BMID000000141909: Aminoacyl-tRNA biosynthesis
Organism: Psychromonas ingrahamii (strain 37)
23 reactions and 47 genes.
The model assigns no subsystems; reactions are grouped by the KEGG pathway of their KEGG reaction, so a group may be only a fragment of its pathway. Arrows are two-way because the pipeline did not curate directions.

reaction | equation | compartment | EC | gene rule | PMID
MNXR55425_i: 10-Formyltetrahydrofolate:L-methionyl-tRNA N-formyltransferase | (6S)-5,6,7,8-tetrahydrofolate + N-formylmethionyl-tRNA(fMet) ⇌ 10-formyltetrahydrofolate(2-) + Met-tRNA(Met) | intracellular | 2.1.2.9 | Ping_0079 | -
MNXR48613_i: L-Methionine:tRNAMet ligase (AMP-forming) | H(+) + diphosphate(3-) + AMP + Met-tRNA(Met) ⇌ ATP + L-methionine zwitterion + tRNA(Met) | intracellular | 6.1.1.10 | Ping_1623 or MetaCyc_GJBJ_1700_MONOMER | -
MNXR48752_i: L-glutamate:tRNA(Glu) ligase (AMP-forming) | ATP + L-glutamate + tRNA(Glu) ⇌ diphosphate(3-) + AMP + L-glutamyl-tRNA(Glu) | intracellular | 6.1.1.17, 6.1.1.24 | Ping_1626 or MetaCyc_GJBJ_1704_MONOMER or MetaCyc_GJBJ_618_MONOMER | -
MNXR48610_i: L-Isoleucine:tRNA(Ile) ligase (AMP-forming) | H(+) + diphosphate(3-) + AMP + L-isoleucyl-tRNA(Ile) ⇌ L-isoleucine zwitterion + ATP + tRNA(Ile) | intracellular | 6.1.1.5 | Ping_3271 or MetaCyc_GJBJ_3380_MONOMER | -
MNXR48605_i: L-Asparagine:tRNA(Asn) ligase (AMP-forming) | H(+) + diphosphate(3-) + AMP + Asn-tRNA(Asn) ⇌ L-asparagine zwitterion + ATP + tRNA(Asn) | intracellular | 6.1.1.22 | Ping_1926 or MetaCyc_GJBJ_2011_MONOMER | -
MNXR48609_i: L-Histidine:tRNA(His) ligase (AMP-forming) | H(+) + diphosphate(3-) + AMP + L-histidyl-tRNA(His) ⇌ L-histidine zwitterion + ATP + tRNA(His) | intracellular | 6.1.1.21 | Ping_1169 or MetaCyc_GJBJ_1233_MONOMER | -
MNXR48614_i: L-Phenylalanine:tRNA(Ala) ligase (AMP-forming) | H(+) + diphosphate(3-) + AMP + L-phenylalanyl-tRNA(Phe) ⇌ ATP + tRNA(Phe) + L-phenylalanine | intracellular | 6.1.1.20 | Ping_1403 or Ping_1404 or MetaCyc_GJBJ_1479_MONOMER or MetaCyc_GJBJ_1480_MONOMER | -
MNXR48603_i: L-Arginine:tRNA(Arg) ligase (AMP-forming) | 2 H(+) + diphosphate(3-) + AMP + Arg-tRNA(Arg) ⇌ ATP + L-argininium(1+) + tRNA(Arg) | intracellular | 6.1.1.19 | Ping_0006 or MetaCyc_GJBJ_11_MONOMER | -
MNXR35885_i: L-Glutamine:tRNA(Gln) ligase (AMP-forming) | H(+) + diphosphate(3-) + AMP + Gln-tRNA(Gln) ⇌ ATP + L-glutamine zwitterion + tRNA(Gln) | intracellular | 6.1.1.18 | Ping_0492 or MetaCyc_GJBJ_516_MONOMER | -
MNXR55176_i: L-Cysteine:tRNA(Cys) ligase (AMP-forming) | H(+) + ATP + L-cysteine zwitterion + tRNA(Cys) ⇌ diphosphate(3-) + AMP + L-cysteinyl-tRNA(Cys) | intracellular | 6.1.1.16 | Ping_2184 or MetaCyc_GJBJ_2270_MONOMER | -
MNXR48608_i: glycine:tRNA(Gly) ligase (AMP-forming) | H(+) + diphosphate(3-) + AMP + glycyl-tRNA(Gly) ⇌ glycine + ATP + tRNA(Gly) | intracellular | 6.1.1.14 | Ping_3726 or Ping_3727 or MetaCyc_GJBJ_3848_MONOMER or MetaCyc_GJBJ_3849_MONOMER | -
MNXR55086_i: L-Aspartate:tRNA(Asp) ligase (AMP-forming) | ATP + L-aspartate(1-) + tRNA(Asp) ⇌ diphosphate(3-) + AMP + L-aspartyl-tRNA(Asn) | intracellular | 6.1.1.12, 6.1.1.23 | Ping_0699 or MetaCyc_GJBJ_734_MONOMER | -
MNXR48615_i: L-Serine:tRNA(Ser) ligase (AMP-forming) | H(+) + diphosphate(3-) + AMP + L-seryl-tRNA(Ser) ⇌ ATP + L-serine + tRNA(Ser) | intracellular | 6.1.1.11 | Ping_1666 or MetaCyc_GJBJ_1751_MONOMER | -
MNXR60695_i: L-serine:tRNASec ligase (AMP-forming) | H(+) + ATP + L-serine + tRNA(Sec) ⇌ diphosphate(3-) + AMP + L-seryl-tRNA(Sec) | intracellular | 6.1.1.11 | Ping_1666 or MetaCyc_GJBJ_1751_MONOMER | -
MNXR50045_i: L-Valine:tRNAVal ligase (AMP-forming) | H(+) + diphosphate(3-) + AMP + L-valyl-tRNA(Val) ⇌ L-valine zwitterion + ATP + tRNA(Val) | intracellular | 6.1.1.9 | Ping_0393 or MetaCyc_GJBJ_416_MONOMER | -
MNXR39686_i: L-Alanine:tRNA(Ala) ligase (AMP-forming) | H(+) + diphosphate(3-) + AMP + Ala-tRNA(Ala) ⇌ ATP + L-alanine zwitterion + tRNA(Ala) | intracellular | 6.1.1.7 | Ping_3380 or MetaCyc_GJBJ_3499_MONOMER | -
MNXR55679_i: L-Lysine:tRNALys ligase (AMP-forming) | H(+) + ATP + L-lysinium(1+) + MNXM95609 ⇌ diphosphate(3-) + AMP + L-lysyl-tRNA(Lys) | intracellular | 6.1.1.6 | Ping_3277 or Ping_3428 or MetaCyc_GJBJ_3550_MONOMER | -
MNXR48611_i: L-Leucine:tRNA(Leu) ligase (AMP-forming) | H(+) + diphosphate(3-) + AMP + Leu-tRNA(Leu) ⇌ L-leucine zwitterion + ATP + tRNA(Leu) | intracellular | 6.1.1.4 | Ping_1191 or MetaCyc_GJBJ_1256_MONOMER | -
MNXR48616_i: L-Threonine:tRNA(Thr) ligase (AMP-forming) | H(+) + diphosphate(3-) + AMP + L-threonyl-tRNA(Thr) ⇌ L-threonine zwitterion + ATP + tRNA(Thr) | intracellular | 6.1.1.3 | Ping_2219 or MetaCyc_GJBJ_2305_MONOMER | -
MNXR48617_i: L-Tryptophan -tRNA(Trp) ligase (AMP-forming) | H(+) + diphosphate(3-) + AMP + L-tryptophyl-tRNA(Trp) ⇌ ATP + tRNA(Trp) + L-tryptophan zwitterion | intracellular | 6.1.1.2 | Ping_0168 or MetaCyc_GJBJ_177_MONOMER | -
MNXR39679_i: L-Tyrosine:tRNA(Tyr) ligase (AMP-forming) | H(+) + diphosphate(3-) + AMP + L-tyrosyl-tRNA(Tyr) ⇌ ATP + L-tyrosine zwitterion + tRNA(Tyr) | intracellular | 6.1.1.1 | Ping_0921 or MetaCyc_GJBJ_969_MONOMER | -
MNXR39691_i: L-proline:tRNA(Pro) ligase (AMP-forming) | H(+) + diphosphate(3-) + AMP + L-prolyl-tRNA(Pro) ⇌ L-proline + ATP + tRNA(Pro) | intracellular | 6.1.1.15 | Ping_3289 or MetaCyc_GJBJ_3401_MONOMER | -
MNXR55909_i: selenophosphate:L-seryl-tRNASec selenium transferase | H(+) + phosphate + L-selenocysteinyl-tRNA(Sec) ⇌ selenophosphate + L-seryl-tRNA(Sec) | intracellular | 2.9.1.1 | - | -